Metabolic pathways - Kyrpidia tusciae (part 2 of 7)
KEGG pathway bts01100
Organism: Kyrpidia tusciae (Prokaryotes > Bacteria > Bacilli > Kyrpidia)
The steps and any description are KEGG's general ones. This genome's genes are matched to them by orthology.

UDP-MurNAc biosynthesis, Fru-6P => UDP-MurNAc (module M00995, complete in this genome)
Step 4: N-Acetyl-alpha-D-glucosamine 1-phosphate <=> UDP-N-acetyl-alpha-D-glucosamine. UTP + N-Acetyl-alpha-D-glucosamine 1-phosphate <=> Diphosphate + UDP-N-acetyl-alpha-D-glucosamine (R00416, EC 2.7.7.23). Catalysed by bifunctional UDP-N-acetylglucosamine pyrophosphorylase / glucosamine-1-phosphate N-acetyltransferase: Btus_0069.
Step 5: UDP-N-acetyl-alpha-D-glucosamine <=> UDP-N-acetyl-3-(1-carboxyvinyl)-D-glucosamine. Phosphoenolpyruvate + UDP-N-acetyl-alpha-D-glucosamine <=> UDP-N-acetyl-3-(1-carboxyvinyl)-D-glucosamine + Orthophosphate (R00660, EC 2.5.1.7). Catalysed by UDP-N-acetylglucosamine 1-carboxyvinyltransferase: Btus_1855, Btus_3216.
Step 6: UDP-N-acetyl-3-(1-carboxyvinyl)-D-glucosamine <=> UDP-N-acetylmuramate. UDP-N-acetylmuramate + NAD+ <=> UDP-N-acetyl-3-(1-carboxyvinyl)-D-glucosamine + NADH + H+ (R03191, EC 1.3.1.98). Catalysed by UDP-N-acetylmuramate dehydrogenase: Btus_1856. Alternatively: UDP-N-acetylmuramate + NADP+ <=> UDP-N-acetyl-3-(1-carboxyvinyl)-D-glucosamine + NADPH + H+ (R03192, EC 1.3.1.98). Catalysed by UDP-N-acetylmuramate dehydrogenase: Btus_1856.

Tryptophan biosynthesis, chorismate => tryptophan (module M00023, complete in this genome)
Step 1: Chorismate <=> Anthranilate. Chorismate + Ammonia <=> Anthranilate + Pyruvate + H2O (R00985, EC 4.1.3.27). Catalysed by anthranilate synthase component I: Btus_1914; anthranilate synthase component II: Btus_1915. Alternatively: Chorismate + L-Glutamine <=> Anthranilate + Pyruvate + L-Glutamate (R00986, EC 4.1.3.27). Catalysed by anthranilate synthase component I: Btus_1914; anthranilate synthase component II: Btus_1915.
Step 2: Anthranilate <=> N-(5-Phospho-D-ribosyl)anthranilate. N-(5-Phospho-D-ribosyl)anthranilate + Diphosphate <=> Anthranilate + 5-Phospho-alpha-D-ribose 1-diphosphate (R01073, EC 2.4.2.18). Catalysed by anthranilate phosphoribosyltransferase: Btus_1166, Btus_1721.
Step 3: N-(5-Phospho-D-ribosyl)anthranilate <=> 1-(2-Carboxyphenylamino)-1-deoxy-D-ribulose 5-phosphate (R03509, EC 5.3.1.24). Catalysed by phosphoribosylanthranilate isomerase: Btus_1719.
Step 4: 1-(2-Carboxyphenylamino)-1-deoxy-D-ribulose 5-phosphate <=> Indoleglycerol phosphate. 1-(2-Carboxyphenylamino)-1-deoxy-D-ribulose 5-phosphate <=> Indoleglycerol phosphate + CO2 + H2O (R03508, EC 4.1.1.48). Catalysed by indole-3-glycerol phosphate synthase: Btus_1720.
Step 5: Indoleglycerol phosphate <=> L-Tryptophan. L-Serine + Indoleglycerol phosphate <=> L-Tryptophan + D-Glyceraldehyde 3-phosphate + H2O (R02722, EC 4.2.1.20). Catalysed by tryptophan synthase alpha chain: Btus_1717; tryptophan synthase beta chain: Btus_0292, Btus_1718.

Glyoxylate cycle (module M00012, complete in this genome)
Step 1: Acetyl-CoA + Oxaloacetate <=> Citrate. Reaction R00351 (Btus_2368, Btus_2400), as in step 1 of module M00009.
Step 2: Citrate <=> cis-Aconitate. Reaction R01325 (Btus_2539), as in step 2 of module M00009.
Step 3: cis-Aconitate <=> Isocitrate. Reaction R01900 (Btus_2539), as in step 2 of module M00009.
Step 4: Isocitrate <=> Glyoxylate. Isocitrate <=> Succinate + Glyoxylate (R00479, EC 4.1.3.1). Catalysed by isocitrate/methylisocitrate lyase: Btus_1003.
Step 5: Acetyl-CoA + Glyoxylate <=> (S)-Malate. (S)-Malate + CoA <=> Acetyl-CoA + H2O + Glyoxylate (R00472, EC 2.3.3.9). Catalysed by malate synthase: Btus_1004, Btus_1005.
Step 6: (S)-Malate <=> Oxaloacetate. Reaction R00342 (Btus_2428), as in step 10 of module M00009.

NAD biosynthesis, aspartate => quinolinate => NAD (module M00115, complete in this genome)
Step 1: L-Aspartate <=> Iminoaspartate. L-Aspartate + Oxygen <=> Iminoaspartate + Hydrogen peroxide (R00481, EC 1.4.3.16). Catalysed by L-aspartate oxidase: Btus_0099.
Step 2: Iminoaspartate <=> Quinolinate. Quinolinate + 2 H2O + Orthophosphate <=> Iminoaspartate + Glycerone phosphate (R04292, EC 2.5.1.72). Catalysed by quinolinate synthase: Btus_1471.
Step 3: Quinolinate <=> Nicotinate D-ribonucleotide. Nicotinate D-ribonucleotide + Diphosphate + CO2 <=> Quinolinate + 5-Phospho-alpha-D-ribose 1-diphosphate (R03348, EC 2.4.2.19). Catalysed by nicotinate-nucleotide pyrophosphorylase (carboxylating): Btus_0100.
Step 4: Nicotinate D-ribonucleotide <=> Deamino-NAD+. ATP + Nicotinate D-ribonucleotide <=> Diphosphate + Deamino-NAD+ (R03005, EC 2.7.7.18). Catalysed by nicotinate-nucleotide adenylyltransferase: Btus_1207.
Step 5: Deamino-NAD+ <=> NAD+. ATP + Deamino-NAD+ + Ammonia <=> AMP + Diphosphate + NAD+ (R00189, EC 6.3.1.5). Catalysed by NAD+ synthase: Btus_0977. Alternatively: ATP + Deamino-NAD+ + L-Glutamine + H2O <=> AMP + Diphosphate + NAD+ + L-Glutamate (R00257, EC 6.3.5.1). Catalysed by NAD+ synthase (glutamine-hydrolysing): Btus_0976.

Threonine biosynthesis, aspartate => homoserine => threonine (module M00018, complete in this genome)
Step 1: L-Aspartate <=> 4-Phospho-L-aspartate. ATP + L-Aspartate <=> ADP + 4-Phospho-L-aspartate (R00480, EC 2.7.2.4). Catalysed by aspartate kinase: Btus_0632, Btus_1568.
Step 2: 4-Phospho-L-aspartate <=> L-Aspartate 4-semialdehyde. L-Aspartate 4-semialdehyde + Orthophosphate + NADP+ <=> 4-Phospho-L-aspartate + NADPH + H+ (R02291, EC 1.2.1.11). Catalysed by aspartate-semialdehyde dehydrogenase: Btus_1567.
Step 3: L-Aspartate 4-semialdehyde <=> L-Homoserine. L-Homoserine + NAD+ <=> L-Aspartate 4-semialdehyde + NADH + H+ (R01773, EC 1.1.1.3). Catalysed by homoserine dehydrogenase: Btus_0940. Alternatively: L-Homoserine + NADP+ <=> L-Aspartate 4-semialdehyde + NADPH + H+ (R01775, EC 1.1.1.3). Catalysed by homoserine dehydrogenase: Btus_0940.
Step 4: L-Homoserine <=> O-Phospho-L-homoserine. ATP + L-Homoserine <=> ADP + O-Phospho-L-homoserine (R01771, EC 2.7.1.39). Catalysed by homoserine kinase: Btus_0705.
Step 5: O-Phospho-L-homoserine <=> L-Threonine. O-Phospho-L-homoserine + H2O <=> L-Threonine + Orthophosphate (R01466, EC 4.2.3.1). Catalysed by threonine synthase: Btus_0704.

Ornithine biosynthesis, glutamate => ornithine (module M00028, complete in this genome)
Step 1: L-Glutamate <=> N-Acetyl-L-glutamate. Acetyl-CoA + L-Glutamate <=> CoA + N-Acetyl-L-glutamate (R00259, EC 2.3.1.1). Catalysed by amino-acid N-acetyltransferase: Btus_1072; glutamate N-acetyltransferase / amino-acid N-acetyltransferase: Btus_2271.
Step 2: N-Acetyl-L-glutamate <=> N-Acetyl-L-glutamate 5-phosphate. ATP + N-Acetyl-L-glutamate <=> ADP + N-Acetyl-L-glutamate 5-phosphate (R02649, EC 2.7.2.8). Catalysed by acetylglutamate kinase: Btus_2270.
Step 3: N-Acetyl-L-glutamate 5-phosphate <=> N-Acetyl-L-glutamate 5-semialdehyde. N-Acetyl-L-glutamate 5-semialdehyde + Orthophosphate + NADP+ <=> N-Acetyl-L-glutamate 5-phosphate + NADPH + H+ (R03443, EC 1.2.1.38). Catalysed by N-acetyl-gamma-glutamyl-phosphate reductase: Btus_2272.
Step 4: N-Acetyl-L-glutamate 5-semialdehyde <=> N-Acetylornithine. N-Acetylornithine + 2-Oxoglutarate <=> N-Acetyl-L-glutamate 5-semialdehyde + L-Glutamate (R02283, EC 2.6.1.11). Catalysed by acetylornithine/N-succinyldiaminopimelate aminotransferase: Btus_2268.
Step 5: N-Acetylornithine <=> L-Ornithine. N-Acetylornithine + L-Glutamate <=> L-Ornithine + N-Acetyl-L-glutamate (R02282, EC 2.3.1.35). Catalysed by glutamate N-acetyltransferase / amino-acid N-acetyltransferase: Btus_2271.

Guanine ribonucleotide biosynthesis, IMP => GDP,GTP (module M00050, complete in this genome)
Step 1: IMP <=> Xanthosine 5'-phosphate. IMP + NAD+ + H2O <=> Xanthosine 5'-phosphate + NADH + H+ (R01130, EC 1.1.1.205). Catalysed by IMP dehydrogenase: Btus_0009.
Step 2: Xanthosine 5'-phosphate <=> GMP. ATP + Xanthosine 5'-phosphate + Ammonia <=> AMP + Diphosphate + GMP (R01230, EC 6.3.5.2). Catalysed by GMP synthase (glutamine-hydrolysing): Btus_0263. Alternatively: ATP + Xanthosine 5'-phosphate + L-Glutamine + H2O <=> AMP + Diphosphate + GMP + L-Glutamate (R01231, EC 6.3.5.2). Catalysed by GMP synthase (glutamine-hydrolysing): Btus_0263.
Step 3: GMP <=> GDP. ATP + GMP <=> ADP + GDP (R00332, EC 2.7.4.8). Catalysed by guanylate kinase: Btus_1417.
Step 4: GDP <=> GTP. ATP + GDP <=> ADP + GTP (R00330, EC 2.7.4.6). Catalysed by nucleoside-diphosphate kinase: Btus_1753.

Pyrimidine ribonucleotide biosynthesis, UMP => UDP/UTP,CDP/CTP (module M00052, complete in this genome)
Step 1: UMP <=> UDP. ATP + UMP <=> ADP + UDP (R00158, EC 2.7.4.22). Catalysed by uridylate kinase: Btus_1527.
Step 2: UDP <=> UTP. ATP + UDP <=> ADP + UTP (R00156, EC 2.7.4.6). Catalysed by nucleoside-diphosphate kinase: Btus_1753.
Step 3: UTP <=> CTP. ATP + UTP + Ammonia <=> ADP + Orthophosphate + CTP (R00571, EC 6.3.4.2). Catalysed by CTP synthase: Btus_3271. Alternatively: ATP + UTP + L-Glutamine + H2O <=> ADP + Orthophosphate + CTP + L-Glutamate (R00573, EC 6.3.4.2). Catalysed by CTP synthase: Btus_3271.
Step 4: CTP <=> CDP. ATP + CDP <=> ADP + CTP (R00570, EC 2.7.4.6). Catalysed by nucleoside-diphosphate kinase: Btus_1753.

Pantothenate biosynthesis, valine/L-aspartate => pantothenate (module M00119, complete in this genome)
Step 1: L-Valine <=> 3-Methyl-2-oxobutanoic acid. Reaction R01214 (Btus_0253, Btus_0944), as in step 5 of module M00019.
Step 2: 3-Methyl-2-oxobutanoic acid <=> 2-Dehydropantoate. 5,10-Methylenetetrahydrofolate + 3-Methyl-2-oxobutanoic acid + H2O <=> Tetrahydrofolate + 2-Dehydropantoate (R01226, EC 2.1.2.11). Catalysed by 3-methyl-2-oxobutanoate hydroxymethyltransferase: Btus_1694.
Step 3: 2-Dehydropantoate <=> (R)-Pantoate. (R)-Pantoate + NADP+ <=> 2-Dehydropantoate + NADPH + H+ (R02472, EC 1.1.1.169). Catalysed by 2-dehydropantoate 2-reductase: Btus_3025.
Step 4: New starting compound: L-Aspartate <=> beta-Alanine. L-Aspartate <=> beta-Alanine + CO2 (R00489, EC 4.1.1.11). Catalysed by aspartate 1-decarboxylase: Btus_1692.
Step 5: (R)-Pantoate + beta-Alanine <=> Pantothenate. ATP + (R)-Pantoate + beta-Alanine <=> AMP + Diphosphate + Pantothenate (R02473, EC 6.3.2.1). Catalysed by pantoate--beta-alanine ligase: Btus_1693.

Coenzyme A biosynthesis, pantothenate => CoA (module M00120, complete in this genome)
Step 1: Pantothenate <=> D-4'-Phosphopantothenate. ATP + Pantothenate <=> ADP + D-4'-Phosphopantothenate (R03018, EC 2.7.1.33). Catalysed by type III pantothenate kinase: Btus_0101.
Step 2: D-4'-Phosphopantothenate <=> (R)-4'-Phosphopantothenoyl-L-cysteine. CTP + D-4'-Phosphopantothenate + L-Cysteine <=> CMP + Diphosphate + (R)-4'-Phosphopantothenoyl-L-cysteine (R04231, EC 6.3.2.5). Catalysed by phosphopantothenoylcysteine decarboxylase / phosphopantothenate---cysteine ligase: Btus_1419.
Step 3: (R)-4'-Phosphopantothenoyl-L-cysteine <=> Pantetheine 4'-phosphate. (R)-4'-Phosphopantothenoyl-L-cysteine <=> Pantetheine 4'-phosphate + CO2 (R03269, EC 4.1.1.36). Catalysed by phosphopantothenoylcysteine decarboxylase / phosphopantothenate---cysteine ligase: Btus_1419.
Step 4: Pantetheine 4'-phosphate <=> Dephospho-CoA. ATP + Pantetheine 4'-phosphate <=> Diphosphate + Dephospho-CoA (R03035, EC 2.7.7.3). Catalysed by pantetheine-phosphate adenylyltransferase: Btus_1435.
Step 5: Dephospho-CoA <=> CoA. ATP + Dephospho-CoA <=> ADP + CoA (R00130, EC 2.7.1.24). Catalysed by dephospho-CoA kinase: Btus_2423.

Biotin biosynthesis, pimeloyl-ACP/CoA => biotin (module M00123, complete in this genome)
Step 1: Pimeloyl-[acyl-carrier protein] <=> 8-Amino-7-oxononanoate. Pimeloyl-[acyl-carrier protein] + L-Alanine <=> 8-Amino-7-oxononanoate + Acyl-carrier protein + CO2 (R10124, EC 2.3.1.47). Catalysed by 8-amino-7-oxononanoate synthase: Btus_2597.
Step 2: New starting compound: Pimeloyl-CoA <=> 8-Amino-7-oxononanoate. Pimeloyl-CoA + L-Alanine <=> 8-Amino-7-oxononanoate + CoA + CO2 (R03210, EC 2.3.1.47). Catalysed by 8-amino-7-oxononanoate synthase: Btus_2597.
Step 3: 8-Amino-7-oxononanoate <=> 7,8-Diaminononanoate. S-Adenosyl-L-methionine + 8-Amino-7-oxononanoate <=> S-Adenosyl-4-methylthio-2-oxobutanoate + 7,8-Diaminononanoate (R03231, EC 2.6.1.62). Catalysed by adenosylmethionine---8-amino-7-oxononanoate aminotransferase: Btus_2598.
Step 4: 7,8-Diaminononanoate <=> Dethiobiotin. ATP + 7,8-Diaminononanoate + CO2 <=> ADP + Orthophosphate + Dethiobiotin (R03182, EC 6.3.3.3). Catalysed by dethiobiotin synthetase: Btus_2596.
Step 5: Dethiobiotin <=> Biotin. Dethiobiotin + Sulfur donor + 2 S-Adenosyl-L-methionine + 2 e- + 2 H+ <=> Biotin + 2 L-Methionine + 2 5'-Deoxyadenosine (R01078, EC 2.8.1.6). Catalysed by biotin synthase: Btus_2595.

Adenine ribonucleotide biosynthesis, IMP => ADP,ATP (module M00049, complete in this genome)
Step 1: IMP <=> N6-(1,2-Dicarboxyethyl)-AMP. GTP + IMP + L-Aspartate <=> GDP + Orthophosphate + N6-(1,2-Dicarboxyethyl)-AMP (R01135, EC 6.3.4.4). Catalysed by adenylosuccinate synthase: Btus_3298.
Step 2: N6-(1,2-Dicarboxyethyl)-AMP <=> AMP. N6-(1,2-Dicarboxyethyl)-AMP <=> Fumarate + AMP (R01083, EC 4.3.2.2). Catalysed by adenylosuccinate lyase: Btus_0814.
Step 3: AMP <=> ADP. ATP + AMP <=> 2 ADP (R00127, EC 2.7.4.3). Catalysed by adenylate kinase: Btus_0174.
Step 4: ADP <=> ATP. ATP + NDP <=> ADP + Nucleoside triphosphate (R00331, EC 2.7.4.6). Catalysed by nucleoside-diphosphate kinase: Btus_1753.

Polyamine biosynthesis, arginine => agmatine => putrescine => spermidine (module M00133, complete in this genome)
Step 1: L-Arginine <=> Agmatine. L-Arginine <=> Agmatine + CO2 (R00566, EC 4.1.1.19). Catalysed by arginine decarboxylase: Btus_0479.
Step 2: Agmatine <=> Putrescine. Agmatine + H2O <=> Putrescine + Urea (R01157, EC 3.5.3.11). Catalysed by agmatinase: Btus_0267, Btus_2030, Btus_3281.
Step 3: New starting compound: S-Adenosyl-L-methionine <=> S-Adenosylmethioninamine. S-Adenosyl-L-methionine + H+ <=> S-Adenosylmethioninamine + CO2 (R00178, EC 4.1.1.50). Catalysed by S-adenosylmethionine decarboxylase: Btus_2353.
Step 4: S-Adenosylmethioninamine + Putrescine <=> Spermidine. S-Adenosylmethioninamine + Putrescine <=> 5'-Methylthioadenosine + Spermidine (R01920, EC 2.5.1.16). Catalysed by spermidine synthase: Btus_0430, Btus_3282.

Glycine cleavage system (module M00621, complete in this genome)
Step 1: Glycine + Lipoylprotein <=> [Protein]-S8-aminomethyldihydrolipoyllysine + CO2 (R03425, EC 1.4.4.2). Catalysed by glycine cleavage system P protein (glycine dehydrogenase) subunit 1: Btus_0710; glycine cleavage system P protein (glycine dehydrogenase) subunit 2: Btus_0711.
Step 2: [Protein]-S8-aminomethyldihydrolipoyllysine + Tetrahydrofolate <=> Dihydrolipoylprotein + 5,10-Methylenetetrahydrofolate + Ammonia (R04125, EC 2.1.2.10). Catalysed by glycine cleavage system T protein (aminomethyltransferase): Btus_0709, Btus_2221.
Step 3: Dihydrolipoylprotein <=> Lipoylprotein. Dihydrolipoylprotein + NAD+ <=> Lipoylprotein + NADH + H+ (R03815, EC 1.8.1.4). Catalysed by dihydrolipoyl dehydrogenase: Btus_0313.
Step 4: From the substrate of step 2: Glycine + Tetrahydrofolate <=> Ammonia + 5,10-Methylenetetrahydrofolate. Glycine + Tetrahydrofolate + NAD+ <=> 5,10-Methylenetetrahydrofolate + Ammonia + CO2 + NADH + H+ (R01221, EC 1.4.1.27). Catalysed by glycine cleavage system P protein (glycine dehydrogenase) subunit 1: Btus_0710; glycine cleavage system P protein (glycine dehydrogenase) subunit 2: Btus_0711; dihydrolipoyl dehydrogenase: Btus_0313; glycine cleavage system T protein (aminomethyltransferase): Btus_0709, Btus_2221; glycine cleavage system H protein: Btus_1766, Btus_2481, Btus_2489, Btus_2490.

Leucine biosynthesis, 2-oxoisovalerate => 2-oxoisocaproate (module M00432, complete in this genome)
Step 1: 3-Methyl-2-oxobutanoic acid + Acetyl-CoA <=> alpha-Isopropylmalate. alpha-Isopropylmalate + CoA <=> Acetyl-CoA + 3-Methyl-2-oxobutanoic acid + H2O (R01213, EC 2.3.3.13). Catalysed by 2-isopropylmalate synthase: Btus_0948.
Step 2: alpha-Isopropylmalate => (2R,3S)-3-Isopropylmalate. alpha-Isopropylmalate <=> 2-Isopropylmaleate + H2O (R03968, EC 4.2.1.33). Catalysed by 3-isopropylmalate/(R)-2-methylmalate dehydratase large subunit: Btus_2379; 3-isopropylmalate/(R)-2-methylmalate dehydratase small subunit: Btus_2380. Then: (2R,3S)-3-Isopropylmalate <=> 2-Isopropylmaleate + H2O (R04001, EC 4.2.1.33). Catalysed by 3-isopropylmalate/(R)-2-methylmalate dehydratase large subunit: Btus_2379; 3-isopropylmalate/(R)-2-methylmalate dehydratase small subunit: Btus_2380.
Step 3: (2R,3S)-3-Isopropylmalate <=> 4-Methyl-2-oxopentanoate. (2R,3S)-3-Isopropylmalate + NAD+ <=> (2S)-2-Isopropyl-3-oxosuccinate + NADH + H+ (R04426, EC 1.1.1.85). Catalysed by 3-isopropylmalate dehydrogenase: Btus_0949. Then: 4-Methyl-2-oxopentanoate + CO2 <=> (2S)-2-Isopropyl-3-oxosuccinate (R01652). Non-enzymatic.

Fatty acid biosynthesis, initiation (module M00082, complete in this genome)
Step 1: Acetyl-CoA <=> Malonyl-CoA. ATP + Acetyl-CoA + HCO3- <=> ADP + Orthophosphate + Malonyl-CoA (R00742, EC 6.4.1.2). Catalysed by acetyl-CoA carboxylase, biotin carboxylase subunit: Btus_0297, Btus_0729; acetyl-CoA carboxylase carboxyl transferase subunit alpha: Btus_2432; acetyl-CoA carboxylase carboxyl transferase subunit beta: Btus_2433; acetyl-CoA carboxylase biotin carboxyl carrier protein: Btus_0298, Btus_0364, Btus_0728.
Step 2: Malonyl-CoA <=> Malonyl-[acyl-carrier protein]. Malonyl-CoA + Acyl-carrier protein <=> CoA + Malonyl-[acyl-carrier protein] (R01626, EC 2.3.1.39). Catalysed by [acyl-carrier-protein] S-malonyltransferase: Btus_1442.
Step 3: From the substrate of step 1: Acetyl-CoA <=> Acetyl-[acyl-carrier protein]. Reaction R01624. No gene is listed for this step.
Step 4: Acetyl-[acyl-carrier protein] + Malonyl-[acyl-carrier protein] <=> Acetoacetyl-[acp]. Reaction R04355 (Btus_1054, Btus_1445), as in step 1 of module M00083.
- Alternative to steps 3-4: Acetyl-CoA + Malonyl-[acyl-carrier protein] <=> Acetoacetyl-[acp]. Acetyl-CoA + Malonyl-[acyl-carrier protein] <=> Acetoacetyl-[acp] + CoA + CO2 (R10707, EC 2.3.1.180). Catalysed by 3-oxoacyl-[acyl-carrier-protein] synthase III: Btus_0040.

Heme biosynthesis, archaea, siroheme => heme (module M00847, complete in this genome)
Step 1: Siroheme <=> 12,18-Didecarboxysiroheme. Siroheme <=> 12,18-Didecarboxysiroheme + 2 CO2 (R12000, EC 4.1.1.111). Catalysed by siroheme decarboxylase: Btus_0655.
Step 2: 12,18-Didecarboxysiroheme <=> Fe-coproporphyrin III (R12001). Catalysed by Fe-coproporphyrin III synthase: Btus_2570.
Step 3: Fe-coproporphyrin III <=> Heme. Fe-coproporphyrin III + 2 S-Adenosyl-L-methionine <=> Heme + 2 CO2 + 2 5'-Deoxyadenosine + 2 L-Methionine (R12002, EC 1.3.98.6). Catalysed by AdoMet-dependent heme synthase: Btus_2569. Alternatively: Fe-coproporphyrin III + 2 Hydrogen peroxide <=> Heme + 2 CO2 + 4 H2O (R11522, EC 1.3.98.5). Catalysed by hydrogen peroxide-dependent heme synthase: Btus_1292.

dTDP-L-Rha biosynthesis, Glc-1P => dTDP-L-Rha (module M00793, complete in this genome)
Step 1: D-Glucose 1-phosphate <=> dTDP-glucose. dTTP + D-Glucose 1-phosphate <=> Diphosphate + dTDP-glucose (R02328, EC 2.7.7.24). Catalysed by glucose-1-phosphate thymidylyltransferase: Btus_0867.
Step 2: dTDP-glucose <=> dTDP-4-oxo-6-deoxy-D-glucose. dTDP-glucose <=> dTDP-4-oxo-6-deoxy-D-glucose + H2O (R06513, EC 4.2.1.46). Catalysed by dTDP-glucose 4,6-dehydratase: Btus_0864, Btus_1196.
Step 3: dTDP-4-oxo-6-deoxy-D-glucose <=> dTDP-4-dehydro-beta-L-rhamnose (R06514, EC 5.1.3.13). Catalysed by dTDP-4-dehydrorhamnose 3,5-epimerase: Btus_0866.
Step 4: dTDP-4-dehydro-beta-L-rhamnose <=> dTDP-L-rhamnose. dTDP-L-rhamnose + NADP+ <=> dTDP-4-dehydro-beta-L-rhamnose + NADPH + H+ (R02777, EC 1.1.1.133). Catalysed by dTDP-4-dehydrorhamnose reductase: Btus_0865.

Proline metabolism (module M00972, complete in this genome)
Step 1: L-Ornithine <=> L-Glutamate 5-semialdehyde. L-Ornithine + 2-Oxoglutarate <=> L-Glutamate 5-semialdehyde + L-Glutamate (R00667, EC 2.6.1.13). Catalysed by ornithine--oxo-acid transaminase: Btus_1936.
Step 2: L-Glutamate 5-semialdehyde <=> (S)-1-Pyrroline-5-carboxylate. L-Glutamate 5-semialdehyde <=> (S)-1-Pyrroline-5-carboxylate + H2O (R03314). Non-enzymatic.
Step 3: (S)-1-Pyrroline-5-carboxylate <=> L-Proline. L-Proline + NAD+ <=> (S)-1-Pyrroline-5-carboxylate + NADH + H+ (R01248, EC 1.5.1.2). Catalysed by pyrroline-5-carboxylate reductase: Btus_0619. Alternatively: L-Proline + NADP+ <=> (S)-1-Pyrroline-5-carboxylate + NADPH + H+ (R01251, EC 1.5.1.2). Catalysed by pyrroline-5-carboxylate reductase: Btus_0619.
Step 4: L-Proline <=> (S)-1-Pyrroline-5-carboxylate. L-Proline + Quinone <=> (S)-1-Pyrroline-5-carboxylate + Hydroquinone (R01253, EC 1.5.5.2). Catalysed by proline dehydrogenase: Btus_0836.

Proline biosynthesis, glutamate => proline (module M00015, complete in this genome)
Step 1: L-Glutamate <=> L-Glutamyl 5-phosphate. ATP + L-Glutamate <=> ADP + L-Glutamyl 5-phosphate (R00239, EC 2.7.2.11). Catalysed by glutamate 5-kinase: Btus_0941.
Step 2: L-Glutamyl 5-phosphate <=> L-Glutamate 5-semialdehyde. L-Glutamate 5-semialdehyde + Orthophosphate + NADP+ <=> L-Glutamyl 5-phosphate + NADPH + H+ (R03313, EC 1.2.1.41). Catalysed by glutamate-5-semialdehyde dehydrogenase: Btus_0942.
Step 3: L-Glutamate 5-semialdehyde <=> (S)-1-Pyrroline-5-carboxylate. L-Glutamate 5-semialdehyde <=> (S)-1-Pyrroline-5-carboxylate + H2O (R03314). Non-enzymatic.
Step 4: (S)-1-Pyrroline-5-carboxylate <=> L-Proline. Reaction R01251 (Btus_0619), as in step 3 of module M00972.

UDP-Glc biosynthesis, Glc => UDP-Glc (module M00549, complete in this genome)
Step 1: alpha-D-Glucose <=> alpha-D-Glucose 6-phosphate. Reaction R01786 (Btus_2420), as in step 1 of module M00001.
Step 2: alpha-D-Glucose 6-phosphate <=> D-Glucose 1-phosphate. D-Glucose 1-phosphate <=> alpha-D-Glucose 6-phosphate (R00959, EC 5.4.2.2). Catalysed by phosphoglucomutase: Btus_1356.
Step 3: D-Glucose 1-phosphate <=> UDP-glucose. UTP + D-Glucose 1-phosphate <=> Diphosphate + UDP-glucose (R00289, EC 2.7.7.9). Catalysed by UTP--glucose-1-phosphate uridylyltransferase: Btus_0827.

Assimilatory nitrate reduction, nitrate => ammonia (module M00531, complete in this genome)
Step 1: Nitrate <=> Nitrite. Nitrite + Acceptor + H2O <=> Nitrate + Reduced acceptor (R00798, EC 1.7.99.-). Catalysed by nitrate reductase / nitrite oxidoreductase, alpha subunit: Btus_1655; nitrate reductase / nitrite oxidoreductase, beta subunit: Btus_1654; assimilatory nitrate reductase catalytic subunit: Btus_1163; nitrate reductase gamma subunit: Btus_1652.
Step 2: Nitrite <=> Ammonia. Ammonia + 3 NAD+ + 2 H2O <=> Nitrite + 3 NADH + 3 H+ (R00787, EC 1.7.1.4). Catalysed by nitrite reductase [NAD(P)H] small subunit: Btus_1161; nitrite reductase [NAD(P)H] large subunit: Btus_1162. Alternatively: Ammonia + 3 NADP+ + 2 H2O <=> Nitrite + 3 NADPH + 3 H+ (R00789, EC 1.7.1.4). Catalysed by nitrite reductase [NAD(P)H] small subunit: Btus_1161; nitrite reductase [NAD(P)H] large subunit: Btus_1162.

Pyruvate oxidation, pyruvate => acetyl-CoA (module M00307, complete in this genome)
Step 1: Pyruvate + Thiamin diphosphate => 2-(alpha-Hydroxyethyl)thiamine diphosphate. Pyruvate + Thiamin diphosphate <=> 2-(alpha-Hydroxyethyl)thiamine diphosphate + CO2 (R00014, EC 1.2.4.1, 2.2.1.6). Catalysed by pyruvate dehydrogenase E1 component subunit alpha: Btus_0310, Btus_0615, Btus_1583; pyruvate dehydrogenase E1 component subunit beta: Btus_0311, Btus_0616, Btus_1584; acetolactate synthase I/II/III large subunit: Btus_0283, Btus_0945; acetolactate synthase I/III small subunit: Btus_0946.
Step 2: 2-(alpha-Hydroxyethyl)thiamine diphosphate + Enzyme N6-(lipoyl)lysine <=> [Dihydrolipoyllysine-residue acetyltransferase] S-acetyldihydrolipoyllysine + Thiamin diphosphate (R03270, EC 1.2.4.1). Catalysed by pyruvate dehydrogenase E1 component subunit alpha: Btus_0310, Btus_0615, Btus_1583; pyruvate dehydrogenase E1 component subunit beta: Btus_0311, Btus_0616, Btus_1584.
Step 3: [Dihydrolipoyllysine-residue acetyltransferase] S-acetyldihydrolipoyllysine => Acetyl-CoA + Enzyme N6-(dihydrolipoyl)lysine. Acetyl-CoA + Enzyme N6-(dihydrolipoyl)lysine <=> CoA + [Dihydrolipoyllysine-residue acetyltransferase] S-acetyldihydrolipoyllysine (R02569, EC 2.3.1.12). Catalysed by pyruvate dehydrogenase E2 component (dihydrolipoyllysine-residue acetyltransferase): Btus_0312, Btus_0617, Btus_2387.
- Alternative to steps 1-3: Pyruvate <=> Acetyl-CoA. Pyruvate + CoA + NAD+ <=> Acetyl-CoA + CO2 + NADH + H+ (R00209, EC 1.2.1.104). Catalysed by pyruvate dehydrogenase E1 component subunit alpha: Btus_0310, Btus_0615, Btus_1583; pyruvate dehydrogenase E1 component subunit beta: Btus_0311, Btus_0616, Btus_1584; dihydrolipoyl dehydrogenase: Btus_0313; pyruvate dehydrogenase E2 component (dihydrolipoyllysine-residue acetyltransferase): Btus_0312, Btus_0617, Btus_2387. Alternatively: 2 Reduced ferredoxin + Acetyl-CoA + CO2 + 2 H+ <=> 2 Oxidized ferredoxin + Pyruvate + CoA (R01196, EC 1.2.7.11). Catalysed by 2-oxoglutarate/2-oxoacid ferredoxin oxidoreductase subunit alpha: Btus_0492; 2-oxoglutarate/2-oxoacid ferredoxin oxidoreductase subunit beta: Btus_0491.
Step 4: Enzyme N6-(dihydrolipoyl)lysine <=> Enzyme N6-(lipoyl)lysine. Reaction R07618 (Btus_0313), as in step 6 of module M00009.

Phosphatidylethanolamine (PE) biosynthesis, PA => PS => PE (module M00093, complete in this genome)
Step 1: Phosphatidate <=> CDP-diacylglycerol. CTP + Phosphatidate <=> Diphosphate + CDP-diacylglycerol (R01799, EC 2.7.7.41). Catalysed by phosphatidate cytidylyltransferase: Btus_1530.
Step 2: CDP-diacylglycerol <=> Phosphatidylserine. CDP-diacylglycerol + L-Serine <=> CMP + Phosphatidylserine (R01800, EC 2.7.8.8). Catalysed by CDP-diacylglycerol---serine O-phosphatidyltransferase: Btus_1975.
Step 3: Phosphatidylserine <=> Phosphatidylethanolamine. Phosphatidylserine <=> Phosphatidylethanolamine + CO2 (R02055, EC 4.1.1.65). Catalysed by phosphatidylserine decarboxylase: Btus_1031.

Arginine biosynthesis, ornithine => arginine (module M00844, complete in this genome)
Step 1: Carbamoyl phosphate + L-Ornithine <=> L-Citrulline. Carbamoyl phosphate + L-Ornithine <=> Orthophosphate + L-Citrulline (R01398, EC 2.1.3.3). Catalysed by ornithine carbamoyltransferase: Btus_2200.
Step 2: L-Citrulline + L-Aspartate <=> N-(L-Arginino)succinate. ATP + L-Citrulline + L-Aspartate <=> AMP + Diphosphate + N-(L-Arginino)succinate (R01954, EC 6.3.4.5). Catalysed by argininosuccinate synthase: Btus_2199.
Step 3: N-(L-Arginino)succinate <=> L-Arginine + Fumarate. N-(L-Arginino)succinate <=> Fumarate + L-Arginine (R01086, EC 4.3.2.1). Catalysed by argininosuccinate lyase: Btus_2198.

Lipoic acid biosynthesis, animals and bacteria, octanoyl-ACP => dihydrolipoyl-H => dihydrolipoyl-E2 (module M00883, complete in this genome)
Step 1: Octanoyl-[acp] <=> [Glycine cleavage system H]-N6-octanoyl-L-lysine. Octanoyl-[acp] + Glycine cleavage system H <=> [Glycine cleavage system H]-N6-octanoyl-L-lysine + Acyl-carrier protein (R12428, EC 2.3.1.181). Catalysed by lipoyl(octanoyl) transferase: Btus_1765.
Step 2: [Glycine cleavage system H]-N6-octanoyl-L-lysine <=> Dihydrolipoylprotein. [Glycine cleavage system H]-N6-octanoyl-L-lysine + [Fe-S] cluster scaffold protein carrying a [4Fe-4S]2+ cluster + 2 S-Adenosyl-L-methionine + 2 Reduced [2Fe-2S] ferredoxin + 8 H+ <=> Dihydrolipoylprotein + [Fe-S] cluster scaffold protein + 2 Hydrogen sulfide + 4 Fe2+ + 2 L-Methionine + 2 5'-Deoxyadenosine + 2 Oxidized [2Fe-2S] ferredoxin (R12424, EC 2.8.1.8). Catalysed by lipoyl synthase: Btus_1312.
Step 3: Dihydrolipoylprotein <=> Enzyme N6-(dihydrolipoyl)lysine. Dihydrolipoylprotein + Lipoyl-carrier protein E2 <=> Glycine cleavage system H + Enzyme N6-(dihydrolipoyl)lysine (R12432, EC 2.3.1.204). Catalysed by lipoyl-[GcvH]:protein N-lipoyltransferase: Btus_0765.

Cysteine biosynthesis, serine => cysteine (module M00021, complete in this genome)
Step 1: L-Serine <=> O-Acetyl-L-serine. L-Serine + Acetyl-CoA <=> O-Acetyl-L-serine + CoA (R00586, EC 2.3.1.30). Catalysed by serine O-acetyltransferase: Btus_0130.
Step 2: O-Acetyl-L-serine + Hydrogen sulfide <=> L-Cysteine. O-Acetyl-L-serine + Hydrogen sulfide <=> L-Cysteine + Acetate (R00897, EC 2.5.1.47). Catalysed by cysteine synthase: Btus_1300.

beta-Oxidation (module M00087, partly present)
Step 1: Palmitoyl-CoA <=> trans-Hexadec-2-enoyl-CoA. Palmitoyl-CoA + FAD <=> trans-Hexadec-2-enoyl-CoA + FADH2 (R01279, EC 1.3.8.7). Catalysed by acyl-CoA dehydrogenase: Btus_1177, Btus_1268, Btus_1288, Btus_1727, Btus_1728, Btus_2452.
Step 2: trans-Hexadec-2-enoyl-CoA <=> (S)-3-Hydroxyhexadecanoyl-CoA. Reaction R04738. No gene is listed for this step.
Step 3: (S)-3-Hydroxyhexadecanoyl-CoA <=> 3-Oxopalmitoyl-CoA. (S)-3-Hydroxyhexadecanoyl-CoA + NAD+ <=> 3-Oxopalmitoyl-CoA + NADH + H+ (R04737, EC 1.1.1.35). Catalysed by 3-hydroxyacyl-CoA dehydrogenase: Btus_1056.
Step 4: 3-Oxopalmitoyl-CoA <=> Tetradecanoyl-CoA + Acetyl-CoA. Tetradecanoyl-CoA + Acetyl-CoA <=> CoA + 3-Oxopalmitoyl-CoA (R03991, EC 2.3.1.16). Catalysed by acetyl-CoA acyltransferase: Btus_0525, Btus_1057.
Step 5: Tetradecanoyl-CoA <=> trans-Tetradec-2-enoyl-CoA. Tetradecanoyl-CoA + FAD <=> trans-Tetradec-2-enoyl-CoA + FADH2 (R03990, EC 1.3.8.7). Catalysed by acyl-CoA dehydrogenase: Btus_1177, Btus_1268, Btus_1288, Btus_1727, Btus_1728, Btus_2452.
Step 6: trans-Tetradec-2-enoyl-CoA <=> (S)-3-Hydroxytetradecanoyl-CoA. Reaction R04740. No gene is listed for this step.
Step 7: (S)-3-Hydroxytetradecanoyl-CoA <=> 3-Oxotetradecanoyl-CoA. (S)-3-Hydroxytetradecanoyl-CoA + NAD+ <=> 3-Oxotetradecanoyl-CoA + NADH (R04739, EC 1.1.1.35). Catalysed by 3-hydroxyacyl-CoA dehydrogenase: Btus_1056.
Step 8: 3-Oxotetradecanoyl-CoA <=> Lauroyl-CoA + Acetyl-CoA. Lauroyl-CoA + Acetyl-CoA <=> CoA + 3-Oxotetradecanoyl-CoA (R03858, EC 2.3.1.16). Catalysed by acetyl-CoA acyltransferase: Btus_0525, Btus_1057.
Step 9: Lauroyl-CoA <=> 2-trans-Dodecenoyl-CoA. Lauroyl-CoA + FAD <=> 2-trans-Dodecenoyl-CoA + FADH2 (R03857, EC 1.3.8.7). Catalysed by acyl-CoA dehydrogenase: Btus_1177, Btus_1268, Btus_1288, Btus_1727, Btus_1728, Btus_2452.
Step 10: 2-trans-Dodecenoyl-CoA <=> (S)-3-Hydroxydodecanoyl-CoA. Reaction R04170. No gene is listed for this step.
Step 11: (S)-3-Hydroxydodecanoyl-CoA <=> 3-Oxododecanoyl-CoA. (S)-3-Hydroxydodecanoyl-CoA + NAD+ <=> 3-Oxododecanoyl-CoA + NADH + H+ (R04741, EC 1.1.1.35). Catalysed by 3-hydroxyacyl-CoA dehydrogenase: Btus_1056.
Step 12: 3-Oxododecanoyl-CoA <=> Decanoyl-CoA + Acetyl-CoA. Decanoyl-CoA + Acetyl-CoA <=> CoA + 3-Oxododecanoyl-CoA (R04742, EC 2.3.1.16). Catalysed by acetyl-CoA acyltransferase: Btus_0525, Btus_1057.
Step 13: Decanoyl-CoA <=> trans-Dec-2-enoyl-CoA. Decanoyl-CoA + FAD <=> trans-Dec-2-enoyl-CoA + FADH2 (R04754, EC 1.3.8.7). Catalysed by acyl-CoA dehydrogenase: Btus_1177, Btus_1268, Btus_1288, Btus_1727, Btus_1728, Btus_2452.
Step 14: trans-Dec-2-enoyl-CoA <=> (S)-Hydroxydecanoyl-CoA. Reaction R04744. No gene is listed for this step.
Step 15: (S)-Hydroxydecanoyl-CoA <=> 3-Oxodecanoyl-CoA. (S)-Hydroxydecanoyl-CoA + NAD+ <=> 3-Oxodecanoyl-CoA + NADH + H+ (R04743, EC 1.1.1.35). Catalysed by 3-hydroxyacyl-CoA dehydrogenase: Btus_1056.
Step 16: 3-Oxodecanoyl-CoA <=> Octanoyl-CoA + Acetyl-CoA. Octanoyl-CoA + Acetyl-CoA <=> CoA + 3-Oxodecanoyl-CoA (R03778, EC 2.3.1.16). Catalysed by acetyl-CoA acyltransferase: Btus_0525, Btus_1057.
Step 17: Octanoyl-CoA <=> trans-Oct-2-enoyl-CoA. Octanoyl-CoA + FAD <=> trans-Oct-2-enoyl-CoA + FADH2 (R03777, EC 1.3.8.7). Catalysed by acyl-CoA dehydrogenase: Btus_1177, Btus_1268, Btus_1288, Btus_1727, Btus_1728, Btus_2452.
Step 18: trans-Oct-2-enoyl-CoA <=> (S)-3-Hydroxyoctanoyl-CoA. Reaction R04746. No gene is listed for this step.
Step 19: (S)-3-Hydroxyoctanoyl-CoA <=> 3-Oxooctanoyl-CoA. (S)-3-Hydroxyoctanoyl-CoA + NAD+ <=> 3-Oxooctanoyl-CoA + NADH + H+ (R04745, EC 1.1.1.35). Catalysed by 3-hydroxyacyl-CoA dehydrogenase: Btus_1056.
Step 20: 3-Oxooctanoyl-CoA <=> Hexanoyl-CoA + Acetyl-CoA. Hexanoyl-CoA + Acetyl-CoA <=> CoA + 3-Oxooctanoyl-CoA (R04747, EC 2.3.1.16). Catalysed by acetyl-CoA acyltransferase: Btus_0525, Btus_1057.
Step 21: Hexanoyl-CoA <=> trans-Hex-2-enoyl-CoA. Hexanoyl-CoA + FAD <=> trans-Hex-2-enoyl-CoA + FADH2 (R04751, EC 1.3.8.1, 1.3.8.7). Catalysed by butyryl-CoA dehydrogenase: Btus_3274; acyl-CoA dehydrogenase: Btus_1177, Btus_1268, Btus_1288, Btus_1727, Btus_1728, Btus_2452.
Step 22: trans-Hex-2-enoyl-CoA <=> (S)-Hydroxyhexanoyl-CoA. Reaction R04749. No gene is listed for this step.
Step 23: (S)-Hydroxyhexanoyl-CoA <=> 3-Oxohexanoyl-CoA. (S)-Hydroxyhexanoyl-CoA + NAD+ <=> 3-Oxohexanoyl-CoA + NADH + H+ (R04748, EC 1.1.1.35). Catalysed by 3-hydroxyacyl-CoA dehydrogenase: Btus_1056.
Step 24: 3-Oxohexanoyl-CoA <=> Butanoyl-CoA + Acetyl-CoA. Acetyl-CoA + Butanoyl-CoA <=> CoA + 3-Oxohexanoyl-CoA (R01177, EC 2.3.1.16, 2.3.1.9). Catalysed by acetyl-CoA C-acetyltransferase: Btus_3242, Btus_3277; acetyl-CoA acyltransferase: Btus_0525, Btus_1057.
Step 25: Butanoyl-CoA <=> Crotonoyl-CoA. Butanoyl-CoA + FAD <=> FADH2 + Crotonoyl-CoA (R01175, EC 1.3.8.1, 1.3.8.7). Catalysed by butyryl-CoA dehydrogenase: Btus_3274; acyl-CoA dehydrogenase: Btus_1177, Btus_1268, Btus_1288, Btus_1727, Btus_1728, Btus_2452.
Step 26: Crotonoyl-CoA <=> (S)-3-Hydroxybutanoyl-CoA. Reaction R03026. No gene is listed for this step.
Step 27: (S)-3-Hydroxybutanoyl-CoA <=> Acetoacetyl-CoA. (S)-3-Hydroxybutanoyl-CoA + NAD+ <=> Acetoacetyl-CoA + NADH + H+ (R01975, EC 1.1.1.35). Catalysed by 3-hydroxyacyl-CoA dehydrogenase: Btus_1056.
Step 28: Acetoacetyl-CoA <=> Acetyl-CoA. 2 Acetyl-CoA <=> CoA + Acetoacetyl-CoA (R00238, EC 2.3.1.16, 2.3.1.9). Catalysed by acetyl-CoA C-acetyltransferase: Btus_3242, Btus_3277; acetyl-CoA acyltransferase: Btus_0525, Btus_1057.

Cobalamin biosynthesis, anaerobic, uroporphyrinogen III => sirohydrochlorin => cobyrinate a,c-diamide (module M00924, partly present)
Step 1: Uroporphyrinogen III <=> Precorrin 2. Reaction R03194 (Btus_0653), as in step 6 of module M00846.
